Lysine biosynthesis in an organism or community that the file does not name
Subsystem of SRR9275155.asm1 (Gibbons-Lab/2021_microbiome_course_data), a genome-scale metabolic model of an organism or community that the file does not name. It holds 5 reactions and 4 genes.
The model file names no subsystems; reactions are grouped by the subsystem or pathway that their identifiers have in BiGG, VMH, KEGG or MetaCyc, so a group may be only a fragment of its pathway.

1. Dihydrodipicolinate reductase (NADH) reversible (DHDPRx_r), EC 1.3.1.26
   2,3-Dihydrodipicolinate + H+ + NADH → NAD+ + 2,3,4,5-Tetrahydrodipicolinate  (cytosol)
   Genes: k141_92_21
   MetaNetX MNXR134417

2. L-2,3,4,5-tetrahydrodipicolinate N2-acetyltransferase (THPAT), EC 2.3.1.-, 2.3.1.89
   Acetyl-CoA + H2O + 2,3,4,5-Tetrahydrodipicolinate ⇌ CoA + N-Acetyl-L-2-amino-6-oxopimelate  (cytosol)
   Genes: k141_84_40
   Rhea 13085, 13086; KEGG R04364; MetaNetX MNXR95864

3. E N-acetyl-L,L-diaminopimelate aminotransferase (ADAPAT), EC 2.6.1.-
   L-Glutamate + N-Acetyl-L-2-amino-6-oxopimelate ⇌ 2-Oxoglutarate + N6-Acetyl-LL-2,6-diaminoheptanedioate  (cytosol)
   Genes: k141_49_20
   Rhea 25315, 25316; KEGG R04467; MetaNetX MNXR95434

4. AACT
   Acetyl-CoA + 2-Oxoglutarate + H2O + 2 H+ ⇌ CoA + 2 Hydroxybutane 1 2 4 tricarboxylate C7H7O7  (cytosol)
   Genes: k141_137_1

5. HICITD
   Homoisocitrate C7H7O7 + NAD+ ⇌ 2 Oxoadipate + CO2 + 3 H+ + NADH  (cytosol)
   Genes: k141_137_1

Genes: k141_137_1, k141_49_20, k141_92_21, k141_84_40